Nucleotide metabolism - Campylobacter pinnipediorum
KEGG pathway cpin01232
Organism: Campylobacter pinnipediorum (Prokaryotes > Bacteria > Campylobacterota > Campylobacter)
The steps and any description are KEGG's general ones. This genome's genes are matched to them by orthology.
Class: Pathway map

Deoxyribonucleotide biosynthesis, ADP/GDP/CDP/UDP => dATP/dGTP/dCTP/dUTP (module M00053, complete in this genome):
1) ADP => dADP. dADP + Thioredoxin disulfide + H2O <=> Thioredoxin + ADP (R02017, EC 1.17.4.1). Catalysed by ribonucleoside-diphosphate reductase alpha chain: nrdA (CPIN18020_0023); ribonucleoside-diphosphate reductase beta chain: nrdB (CPIN18020_1548).
2) dADP <=> dATP. ATP + dADP <=> ADP + dATP (R01137, EC 2.7.4.6). Catalysed by nucleoside-diphosphate kinase: ndk (CPIN18020_0402).
3) New starting compound: GDP => dGDP. dGDP + Thioredoxin disulfide + H2O <=> GDP + Thioredoxin (R02019, EC 1.17.4.1). Catalysed by ribonucleoside-diphosphate reductase alpha chain: nrdA; ribonucleoside-diphosphate reductase beta chain: nrdB.
4) dGDP <=> dGTP. ATP + dGDP <=> ADP + dGTP (R01857, EC 2.7.4.6). Catalysed by nucleoside-diphosphate kinase: ndk.
5) New starting compound: CDP => dCDP. dCDP + Thioredoxin disulfide + H2O <=> Thioredoxin + CDP (R02024, EC 1.17.4.1). Catalysed by ribonucleoside-diphosphate reductase alpha chain: nrdA; ribonucleoside-diphosphate reductase beta chain: nrdB.
6) dCDP <=> dCTP. ATP + dCDP <=> ADP + dCTP (R02326, EC 2.7.4.6). Catalysed by nucleoside-diphosphate kinase: ndk.
7) New starting compound: UDP <=> dUDP. dUDP + Thioredoxin disulfide + H2O <=> Thioredoxin + UDP (R02018, EC 1.17.4.1). Catalysed by ribonucleoside-diphosphate reductase alpha chain: nrdA; ribonucleoside-diphosphate reductase beta chain: nrdB.
8) dUDP <=> dUTP. ATP + dUDP <=> ADP + dUTP (R02331, EC 2.7.4.6). Catalysed by nucleoside-diphosphate kinase: ndk.

Guanine ribonucleotide biosynthesis, IMP => GDP,GTP (module M00050, complete in this genome):
1) IMP => Xanthosine 5'-phosphate. IMP + NAD+ + H2O <=> Xanthosine 5'-phosphate + NADH + H+ (R01130, EC 1.1.1.205). Catalysed by IMP dehydrogenase: guaB (CPIN18020_1656).
2) Xanthosine 5'-phosphate => GMP. ATP + Xanthosine 5'-phosphate + Ammonia <=> AMP + Diphosphate + GMP (R01230, EC 6.3.5.2). Catalysed by GMP synthase (glutamine-hydrolysing): guaA (CPIN18020_0685). Alternatively: ATP + Xanthosine 5'-phosphate + L-Glutamine + H2O <=> AMP + Diphosphate + GMP + L-Glutamate (R01231, EC 6.3.5.2). Catalysed by GMP synthase (glutamine-hydrolysing): guaA.
3) GMP <=> GDP. ATP + GMP <=> ADP + GDP (R00332, EC 2.7.4.8). Catalysed by guanylate kinase: gmk (CPIN18020_0559).
4) GDP <=> GTP. ATP + GDP <=> ADP + GTP (R00330, EC 2.7.4.6). Catalysed by nucleoside-diphosphate kinase: ndk.

Pyrimidine ribonucleotide biosynthesis, UMP => UDP/UTP,CDP/CTP (module M00052, complete in this genome):
1) UMP <=> UDP. ATP + UMP <=> ADP + UDP (R00158, EC 2.7.4.22). Catalysed by uridylate kinase: pyrH (CPIN18020_1402).
2) UDP <=> UTP. ATP + UDP <=> ADP + UTP (R00156, EC 2.7.4.6). Catalysed by nucleoside-diphosphate kinase: ndk.
3) UTP => CTP. ATP + UTP + Ammonia <=> ADP + Orthophosphate + CTP (R00571, EC 6.3.4.2). Catalysed by CTP synthase: pyrG (CPIN18020_1515). Alternatively: ATP + UTP + L-Glutamine + H2O <=> ADP + Orthophosphate + CTP + L-Glutamate (R00573, EC 6.3.4.2). Catalysed by CTP synthase: pyrG.
4) CTP <=> CDP. ATP + CDP <=> ADP + CTP (R00570, EC 2.7.4.6). Catalysed by nucleoside-diphosphate kinase: ndk.

Adenine ribonucleotide biosynthesis, IMP => ADP,ATP (module M00049, complete in this genome):
1) IMP => N6-(1,2-Dicarboxyethyl)-AMP. GTP + IMP + L-Aspartate <=> GDP + Orthophosphate + N6-(1,2-Dicarboxyethyl)-AMP (R01135, EC 6.3.4.4). Catalysed by adenylosuccinate synthase: purA (CPIN18020_1601).
2) N6-(1,2-Dicarboxyethyl)-AMP => AMP. N6-(1,2-Dicarboxyethyl)-AMP <=> Fumarate + AMP (R01083, EC 4.3.2.2). Catalysed by adenylosuccinate lyase: purB (CPIN18020_0020).
3) AMP <=> ADP. ATP + AMP <=> 2 ADP (R00127, EC 2.7.4.3). Catalysed by adenylate kinase: adk (CPIN18020_0154).
4) ADP <=> ATP. ATP + NDP <=> ADP + Nucleoside triphosphate (R00331, EC 2.7.4.6). Catalysed by nucleoside-diphosphate kinase: ndk.

Pyrimidine deoxyribonucleotide biosynthesis, UDP => dTTP (module M00938, partly present):
1) UDP <=> dUDP. Reaction R02018 (nrdA, nrdB), as in step 7 of module M00053.
2) dUDP <=> dUTP. Reaction R02331 (ndk), as in step 8 of module M00053.
3) dUTP => dUMP. Reaction R02100. No gene is listed for this step.
4) dUMP => dTMP. 5,10-Methylenetetrahydrofolate + dUMP + NADPH + H+ <=> Tetrahydrofolate + dTMP + NADP+ (R06613, EC 2.1.1.148). Catalysed by thymidylate synthase (FAD): thyX (CPIN18020_1653).
5) dTMP => dTDP. ATP + dTMP <=> ADP + dTDP (R02094, EC 2.7.4.9). Catalysed by dTMP kinase: tmk (CPIN18020_0740).
6) dTDP <=> dTTP. ATP + dTDP <=> ADP + dTTP (R02093, EC 2.7.4.6). Catalysed by nucleoside-diphosphate kinase: ndk.

Adenine ribonucleotide degradation, AMP => Urate (module M00958, partly present):
1) AMP => IMP. Reaction R00181. No gene is listed for this step.
2) IMP => Inosine. IMP + H2O <=> Inosine + Orthophosphate (R01126, EC 3.1.3.5). Catalysed by 5'/3'-nucleotidase: surE (CPIN18020_1490).
3) From the substrate of step 1: AMP => Adenosine. AMP + H2O <=> Adenosine + Orthophosphate (R00183, EC 3.1.3.5). Catalysed by 5'/3'-nucleotidase: surE.
4) Adenosine => Inosine. Adenosine + H2O <=> Inosine + Ammonia (R01560, EC 3.5.4.4). Catalysed by purine-nucleoside/S-methyl-5'-thioadenosine phosphorylase / adenosine deaminase: CPIN18020_0954.
5) Inosine <=> Hypoxanthine. Inosine + Orthophosphate <=> Hypoxanthine + alpha-D-Ribose 1-phosphate (R01863, EC 2.4.2.1). Catalysed by purine-nucleoside/S-methyl-5'-thioadenosine phosphorylase / adenosine deaminase: CPIN18020_0954.
6) Hypoxanthine => Xanthine. Reaction R01768 or R01769. No gene is listed for this step.
7) Xanthine => Urate. Reaction R02103 or R02107. No gene is listed for this step.

Guanine ribonucleotide degradation, GMP => Urate (module M00959, partly present):
1) GMP => Guanosine. GMP + H2O <=> Guanosine + Orthophosphate (R01227, EC 3.1.3.5). Catalysed by 5'/3'-nucleotidase: surE.
2) Guanosine <=> Guanine. Guanosine + Orthophosphate <=> Guanine + alpha-D-Ribose 1-phosphate (R02147, EC 2.4.2.1). Catalysed by purine-nucleoside/S-methyl-5'-thioadenosine phosphorylase / adenosine deaminase: CPIN18020_0954.
3) Guanine => Xanthine. Reaction R01676. No gene is listed for this step.
4) Xanthine => Urate. Reaction R02103 or R02107. No gene is listed for this step.

Further reactions:
- Adenine <=> AMP. AMP + Diphosphate <=> Adenine + 5-Phospho-alpha-D-ribose 1-diphosphate (R00190, EC 2.4.2.7). Catalysed by adenine phosphoribosyltransferase: apt (CPIN18020_1295).
- dGMP => Deoxyguanosine. dGMP + H2O <=> Deoxyguanosine + Orthophosphate (R01968, EC 3.1.3.5). Catalysed by 5'/3'-nucleotidase: surE.
- Guanine => GMP. GMP + Diphosphate <=> Guanine + 5-Phospho-alpha-D-ribose 1-diphosphate (R01229, EC 2.4.2.22). Catalysed by xanthine phosphoribosyltransferase: CPIN18020_0479.
- dGMP <=> dGDP. ATP + dGMP <=> ADP + dGDP (R02090, EC 2.7.4.8). Catalysed by guanylate kinase: gmk.
- Uracil => UMP. UMP + Diphosphate <=> Uracil + 5-Phospho-alpha-D-ribose 1-diphosphate (R00966, EC 2.4.2.9). Catalysed by uracil phosphoribosyltransferase: upp (CPIN18020_0504).
- UMP => Uridine. UMP + H2O <=> Uridine + Orthophosphate (R00963, EC 3.1.3.5). Catalysed by 5'/3'-nucleotidase: surE.
- CMP => Cytidine. CMP + H2O <=> Cytidine + Orthophosphate (R00511, EC 3.1.3.5). Catalysed by 5'/3'-nucleotidase: surE.
- dUMP => dUDP. ATP + dUMP <=> ADP + dUDP (R02098, EC 2.7.4.9). Catalysed by dTMP kinase: tmk.
- dUMP => Deoxyuridine. dUMP + H2O <=> Deoxyuridine + Orthophosphate (R02102, EC 3.1.3.5). Catalysed by 5'/3'-nucleotidase: surE.
- dCMP => Deoxycytidine. dCMP + H2O <=> Deoxycytidine + Orthophosphate (R01664, EC 3.1.3.5). Catalysed by 5'/3'-nucleotidase: surE.
- dCTP => dUTP. dCTP + H2O <=> dUTP + Ammonia (R02325, EC 3.5.4.13). Catalysed by dCTP deaminase: dcd (CPIN18020_0089).
- dTMP => Thymidine. dTMP + H2O <=> Thymidine + Orthophosphate (R01569, EC 3.1.3.5). Catalysed by 5'/3'-nucleotidase: surE.
- dTTP => dTMP. dTTP + H2O <=> dTMP + Diphosphate (R11323, EC 3.6.1.-). Catalysed by nucleoside triphosphate pyrophosphatase: maf (CPIN18020_0411).
- Adenosine <=> Adenine. Adenosine + Orthophosphate <=> Adenine + alpha-D-Ribose 1-phosphate (R01561, EC 2.4.2.1). Catalysed by purine-nucleoside/S-methyl-5'-thioadenosine phosphorylase / adenosine deaminase: CPIN18020_0954.
- Xanthine => Xanthosine 5'-phosphate. Xanthosine 5'-phosphate + Diphosphate <=> Xanthine + 5-Phospho-alpha-D-ribose 1-diphosphate (R02142, EC 2.4.2.22). Catalysed by xanthine phosphoribosyltransferase: CPIN18020_0479.
- Xanthosine 5'-phosphate => Xanthosine. Xanthosine 5'-phosphate + H2O <=> Xanthosine + Orthophosphate (R02719, EC 3.1.3.5). Catalysed by 5'/3'-nucleotidase: surE.
- ATP => dATP. ATP + Formate <=> dATP + CO2 + H2O (R11634, EC 1.1.98.6). Catalysed by ribonucleoside-triphosphate reductase (formate): nrdD2 (CPIN18020_0026).
- GTP => dGTP. GTP + Formate <=> dGTP + CO2 + H2O (R11633, EC 1.1.98.6). Catalysed by ribonucleoside-triphosphate reductase (formate): nrdD2.
- UTP => UMP. UTP + H2O <=> UMP + Diphosphate (R00662, EC 3.6.1.-). Catalysed by nucleoside triphosphate pyrophosphatase: maf.
- UTP => dUTP. UTP + Formate <=> dUTP + CO2 + H2O (R11635, EC 1.1.98.6). Catalysed by ribonucleoside-triphosphate reductase (formate): nrdD2.
- CTP => CMP. CTP + H2O <=> CMP + Diphosphate (R00515, EC 3.6.1.-). Catalysed by nucleoside triphosphate pyrophosphatase: maf.
- CTP => dCTP. CTP + Formate <=> dCTP + CO2 + H2O (R11636, EC 1.1.98.6). Catalysed by ribonucleoside-triphosphate reductase (formate): nrdD2.
- XTP => Xanthosine 5'-phosphate. XTP + H2O <=> Xanthosine 5'-phosphate + Diphosphate (R02720, EC 3.6.1.66). Catalysed by XTP/dITP diphosphohydrolase: CPIN18020_1499.
- dIDP <=> dITP. ATP + dIDP <=> ADP + dITP (R03530, EC 2.7.4.6). Catalysed by nucleoside-diphosphate kinase: ndk.
- dITP => 2'-Deoxyinosine 5'-phosphate. dITP + H2O <=> 2'-Deoxyinosine 5'-phosphate + Diphosphate (R03531, EC 3.6.1.66). Catalysed by XTP/dITP diphosphohydrolase: CPIN18020_1499.
- 2'-Deoxyinosine 5'-phosphate => Deoxyinosine. 2'-Deoxyinosine 5'-phosphate + H2O <=> Deoxyinosine + Orthophosphate (R12958, EC 3.1.3.5). Catalysed by 5'/3'-nucleotidase: surE.
- IDP <=> ITP. ATP + IDP <=> ADP + ITP (R00722, EC 2.7.4.6). Catalysed by nucleoside-diphosphate kinase: ndk.
- dAMP <=> dADP. ATP + dAMP <=> ADP + dADP (R01547, EC 2.7.4.3). Catalysed by adenylate kinase: adk.
- dAMP => Deoxyadenosine. dAMP + H2O <=> Deoxyadenosine + Orthophosphate (R02088, EC 3.1.3.5). Catalysed by 5'/3'-nucleotidase: surE.

Modules complete in this genome:
- Adenine ribonucleotide biosynthesis, IMP => ADP,ATP (M00049)
- Guanine ribonucleotide biosynthesis, IMP => GDP,GTP (M00050)
- Pyrimidine ribonucleotide biosynthesis, UMP => UDP/UTP,CDP/CTP (M00052)
- Deoxyribonucleotide biosynthesis, ADP/GDP/CDP/UDP => dATP/dGTP/dCTP/dUTP (M00053)
